Ubiquinone and other terpenoid-quinone biosynthesis in an organism or community that the file does not name
Subsystem of tarmodelspombe (hongzhonglu/AlphaGEM), a genome-scale metabolic model of an organism or community that the file does not name. It holds 11 reactions and 22 genes.

- 2-hexaprenyl-6-methoxyphenol + oxygen → 2-hexaprenyl-6-methoxy-1,4-benzoquinone + H2O in the mitochondrion. 2-hexaprenyl-6-methoxyphenol monooxygenase (EC 1.14.13.-, 2.1.1.114, 2.1.1.201, 2.1.1.64, 2.7.-.-), encoded by (O94453 and Q9Y7Z9 and O13850 and P87230 and O74386 and O74826) or (O94453 and Q9Y7Z9 and O13850 and P87230 and O74421 and O74826). PMID 15792955.
- 2-hexaprenyl-6-methoxy-1,4-benzoquinone + S-adenosyl-L-methionine → 2-hexaprenyl-6-methoxy-3-methyl-1,4-benzoquinone + H+ + S-adenosyl-L-homocysteine in the mitochondrion. 2-hexaprenyl-6-methoxy-1,4-benzoquinone methyltransferase (EC 1.14.13.-, 2.1.1.114, 2.1.1.201, 2.1.1.64, 2.7.-.-), encoded by (O94453 and Q9Y7Z9 and O13850 and P87230 and O74386 and O74826) or (O94453 and Q9Y7Z9 and O13850 and P87230 and O74421 and O74826). PMID 15792955.
- 2-hexaprenyl-6-methoxy-3-methyl-1,4-benzoquinone + H+ + NADH + oxygen → 2-hexaprenyl-5-hydroxy-6-methoxy-3-methyl-1,4-benzoquinone + H2O + NAD in the mitochondrion. quinone oxidoreductase (EC 1.14.13.-, 2.1.1.114, 2.1.1.201, 2.1.1.64, 2.7.-.-), encoded by (O94453 and Q9Y7Z9 and O13850 and P87230 and O74386 and O74826) or (O94453 and Q9Y7Z9 and O13850 and P87230 and O74421 and O74826).
- 2-hexaprenyl-5-hydroxy-6-methoxy-3-methyl-1,4-benzoquinone + H+ + S-adenosyl-L-methionine → S-adenosyl-L-homocysteine + ubiquinol-6 in the mitochondrion. hexaprenyldihydroxybenzoate methyltransferase (EC 1.14.13.-, 2.1.1.114, 2.1.1.201, 2.1.1.64, 2.7.-.-), encoded by (O94453 and Q9Y7Z9 and O13850 and P87230 and O74386 and O74826) or (O94453 and Q9Y7Z9 and O13850 and P87230 and O74421 and O74826).
- 3-hexaprenyl-4-hydroxybenzoic acid + 0.5 oxygen → 3-hexaprenyl-4,5-dihydroxybenzoic acid in the cytosol. 3-hexaprenyl-4,5-dihydroxybenzoate hydroxylase, encoded by O59710. PMID 15792955.
- 4-hydroxybenzoyl-CoA + H2O → 4-hydroxybenzoate + CoA + H+ in the mitochondrion. 4-hydroxybenzoate formation, no gene assigned. PMID 11583838.
- 4-hydroxybenzoate + hexaprenyl diphosphate → 3-hexaprenyl-4-hydroxybenzoic acid + diphosphate in the mitochondrion. hydroxybenzoate octaprenyltransferase (EC 2.5.1.39), encoded by Q9Y7Y4 or Q10252.
- geranylgeranyl diphosphate + isopentenyl diphosphate → diphosphate + pentaprenyl diphosphate in the cytosol. geranylgeranyltranstransferase, no gene assigned. PMID 15792955.
- 3-hexaprenyl-4,5-dihydroxybenzoic acid + S-adenosyl-L-methionine → 3-hexaprenyl-4-hydroxy-5-methoxybenzoic acid + H+ + S-adenosyl-L-homocysteine in the mitochondrion. S-adenosyl-L-methionine:3-hexaprenyl-4,5-dihydroxylate O-methyltransferase (EC 1.14.13.-, 2.1.1.114, 2.1.1.201, 2.1.1.64, 2.7.-.-), encoded by (O94453 and Q9Y7Z9 and O13850 and P87230 and O74386 and O74826) or (O94453 and Q9Y7Z9 and O13850 and P87230 and O74421 and O74826). PMID 15792955.
- chorismate → 4-hydroxybenzoate + pyruvate in the cytosol. chorismate pyruvate lyase, no gene assigned.
- H+ + NADPH + 2 quinone ⇌ NADP(+) + 2 1,4-benzosemiquinone in the cytosol. NADPH2:quinone oxidoreductase (EC 1.6.5.5), encoded by P00332 or O94564 or O42909 or Q9C0Y6 or Q9P6I8 or Q10488 or P36624 or P78870 or O74540 or O74822 or Q9P7F4 or O74489. added after new annotation (PR #142)

Genes: O94453, Q9Y7Z9, O13850, P87230, O74386, O74826, O74421, O59710, Q9Y7Y4, Q10252, P00332, O94564, O42909, Q9C0Y6, Q9P6I8, Q10488, P36624, P78870, O74540, O74822, Q9P7F4, O74489